Pathway: Pantothenate and CoA biosynthesis - Burkholderia pseudomallei MSHR520
KEGG pathway bpsd00770
Organism: Burkholderia pseudomallei MSHR520 (Prokaryotes > Bacteria > Betaproteobacteria > Burkholderia)
Projected from a reference pathway through KEGG orthologs, so not all of it need apply to this organism.
Class: Metabolism > Metabolism of cofactors and vitamins

Pantothenate biosynthesis, valine/L-aspartate => pantothenate (module M00119, complete in this genome)
(1) L-Valine <=> 3-Methyl-2-oxobutanoic acid. L-Valine + 2-Oxoglutarate <=> 3-Methyl-2-oxobutanoic acid + L-Glutamate (R01214, EC 2.6.1.42). Catalysed by branched-chain amino acid aminotransferase: ilvE (BBX_3181), ilvE (BBX_4376).
(2) 3-Methyl-2-oxobutanoic acid => 2-Dehydropantoate. 5,10-Methylenetetrahydrofolate + 3-Methyl-2-oxobutanoic acid + H2O <=> Tetrahydrofolate + 2-Dehydropantoate (R01226, EC 2.1.2.11). Catalysed by 3-methyl-2-oxobutanoate hydroxymethyltransferase: panB (BBX_1020).
(3) 2-Dehydropantoate <=> (R)-Pantoate. (R)-Pantoate + NADP+ <=> 2-Dehydropantoate + NADPH + H+ (R02472, EC 1.1.1.169). Catalysed by 2-dehydropantoate 2-reductase: BBX_1876, BBX_3087, BBX_3130.
(4) New starting compound: L-Aspartate => beta-Alanine. L-Aspartate <=> beta-Alanine + CO2 (R00489, EC 4.1.1.11). Catalysed by aspartate 1-decarboxylase: panD (BBX_2990).
(5) (R)-Pantoate + beta-Alanine => Pantothenate. ATP + (R)-Pantoate + beta-Alanine <=> AMP + Diphosphate + Pantothenate (R02473, EC 6.3.2.1). Catalysed by pantoate--beta-alanine ligase: panC (BBX_2989).

Coenzyme A biosynthesis, pantothenate => CoA (module M00120, complete in this genome)
(1) Pantothenate => D-4'-Phosphopantothenate. ATP + Pantothenate <=> ADP + D-4'-Phosphopantothenate (R03018, EC 2.7.1.33). Catalysed by type III pantothenate kinase: coaX (BBX_3533).
(2) D-4'-Phosphopantothenate => (R)-4'-Phosphopantothenoyl-L-cysteine. CTP + D-4'-Phosphopantothenate + L-Cysteine <=> CMP + Diphosphate + (R)-4'-Phosphopantothenoyl-L-cysteine (R04231, EC 6.3.2.5). Catalysed by phosphopantothenoylcysteine decarboxylase / phosphopantothenate---cysteine ligase: coaBC (BBX_3066).
(3) (R)-4'-Phosphopantothenoyl-L-cysteine => Pantetheine 4'-phosphate. (R)-4'-Phosphopantothenoyl-L-cysteine <=> Pantetheine 4'-phosphate + CO2 (R03269, EC 4.1.1.36). Catalysed by phosphopantothenoylcysteine decarboxylase / phosphopantothenate---cysteine ligase: coaBC.
(4) Pantetheine 4'-phosphate <=> Dephospho-CoA. ATP + Pantetheine 4'-phosphate <=> Diphosphate + Dephospho-CoA (R03035, EC 2.7.7.3). Catalysed by pantetheine-phosphate adenylyltransferase: coaD (BBX_3410).
(5) Dephospho-CoA => CoA. ATP + Dephospho-CoA <=> ADP + CoA (R00130, EC 2.7.1.24). Catalysed by dephospho-CoA kinase: coaE (BBX_808).

Further reactions
3-Aminopropanal => beta-Alanine. 3-Aminopropanal + NAD+ + H2O <=> beta-Alanine + NADH + H+ (R00904, EC 1.2.1.3). Catalysed by aldehyde dehydrogenase (NAD+): BBX_2034, BBX_2960.
CoA + Apo-[acyl-carrier protein] => Acyl-carrier protein + Adenosine 3',5'-bisphosphate. CoA + Apo-[acyl-carrier protein] <=> Adenosine 3',5'-bisphosphate + Acyl-carrier protein (R01625, EC 2.7.8.7, 2.7.8.-). Catalysed by holo-[acyl-carrier protein] synthase: acpS (BBX_1417); 4'-phosphopantetheinyl transferase: BBX_1545, BBX_4908.
Pyruvate => (S)-2-Acetolactate. (S)-2-Acetolactate + CO2 <=> 2 Pyruvate (R00226, EC 2.2.1.6). Catalysed by acetolactate synthase I/II/III large subunit: ilvB (BBX_2773), BBX_403, BBX_4449, BBX_4661, BBX_5477, BBX_6030; acetolactate synthase I/III small subunit: ilvN (BBX_2772).
(S)-2-Acetolactate => (R)-2,3-Dihydroxy-3-methylbutanoate. (R)-2,3-Dihydroxy-3-methylbutanoate + NADP+ <=> (S)-2-Acetolactate + NADPH + H+ (R04439, EC 1.1.1.86). Catalysed by ketol-acid reductoisomerase: ilvC (BBX_2771), BBX_5374.
(R)-2,3-Dihydroxy-3-methylbutanoate => 3-Methyl-2-oxobutanoic acid. (R)-2,3-Dihydroxy-3-methylbutanoate <=> 3-Methyl-2-oxobutanoic acid + H2O (R04441, EC 4.2.1.9). Catalysed by dihydroxy-acid dehydratase: ilvD (BBX_3012).
3-Ureidopropionate => beta-Alanine. 3-Ureidopropionate + H2O <=> beta-Alanine + CO2 + Ammonia (R00905, EC 3.5.1.6). Catalysed by beta-ureidopropionase / N-carbamoyl-L-amino-acid hydrolase: BBX_2900.
Pantetheine => Pantetheine 4'-phosphate. ATP + Pantetheine <=> ADP + Pantetheine 4'-phosphate (R02971, EC 2.7.1.33). Catalysed by type III pantothenate kinase: coaX.
N-((R)-Pantothenoyl)-L-cysteine => (R)-4'-Phosphopantothenoyl-L-cysteine. ATP + N-((R)-Pantothenoyl)-L-cysteine <=> ADP + (R)-4'-Phosphopantothenoyl-L-cysteine (R04391, EC 2.7.1.33). Catalysed by type III pantothenate kinase: coaX.

Compounds on the reference map, across all species
CoA; Pyruvate; L-Aspartate; Adenosine 3',5'-bisphosphate; L-Cysteine; beta-Alanine; Uracil; 3-Methyl-2-oxobutanoic acid; L-Valine; Acyl-carrier protein; 5,6-Dihydrouracil; (R)-Pantoate; Spermine; Pantetheine; Pantothenate; Dephospho-CoA; 2-Dehydropantoate; (R)-4-Dehydropantoate; (R)-3,3-Dimethylmalate; Pantetheine 4'-phosphate; 3-Ureidopropionate; D-4'-Phosphopantothenate; Apo-[acyl-carrier protein]; N-((R)-Pantothenoyl)-L-cysteine; (R)-2,3-Dihydroxy-3-methylbutanoate; (R)-4'-Phosphopantothenoyl-L-cysteine; 3-Aminopropanal; Pantothenol; (S)-2-Acetolactate; (R)-4-Phosphopantoate

Modules complete in this genome
Valine/isoleucine biosynthesis, pyruvate => valine / 2-oxobutanoate => isoleucine (M00019)
Pantothenate biosynthesis, valine/L-aspartate => pantothenate (M00119)
Coenzyme A biosynthesis, pantothenate => CoA (M00120)

Related pathways
Glycolysis / Gluconeogenesis; Pyrimidine metabolism; Alanine, aspartate and glutamate metabolism; Cysteine and methionine metabolism; Arginine and proline metabolism; beta-Alanine metabolism; Propanoate metabolism
